# O-Antigen nucleotide sugar biosynthesis - Bradyrhizobium sp. RDM4
KEGG pathway brar00541
Organism: Bradyrhizobium sp. RDM4 (Prokaryotes > Bacteria > Alphaproteobacteria > Bradyrhizobium)
The steps and any description are KEGG's general ones. This genome's genes are matched to them by orthology.
Only part of this genome's gene assignments is listed here.
Class: Metabolism > Glycan biosynthesis and metabolism

ADP-LDmanHep biosynthesis, sedoheptulose-7P => ADP-LDmanHep (module M00064, partly present):
1) Sedoheptulose 7-phosphate => D-glycero-beta-D-manno-Heptose 7-phosphate. Reaction R05645.
2) D-glycero-beta-D-manno-Heptose 7-phosphate => D-glycero-beta-D-manno-Heptose 1,7-bisphosphate. ATP + D-glycero-beta-D-manno-Heptose 7-phosphate <=> ADP + D-glycero-beta-D-manno-Heptose 1,7-bisphosphate (R05646, EC 2.7.1.167). Catalysed by D-beta-D-heptose 7-phosphate kinase / D-beta-D-heptose 1-phosphate adenosyltransferase: rfaE1 (ACKN7S_22315).
3) D-glycero-beta-D-manno-Heptose 1,7-bisphosphate => D-glycero-beta-D-manno-Heptose 1-phosphate. Reaction R05647.
4) D-glycero-beta-D-manno-Heptose 1-phosphate => ADP-D-glycero-beta-D-manno-heptose. ATP + D-glycero-beta-D-manno-Heptose 1-phosphate <=> Diphosphate + ADP-D-glycero-beta-D-manno-heptose (R05644, EC 2.7.7.70). Catalysed by D-beta-D-heptose 7-phosphate kinase / D-beta-D-heptose 1-phosphate adenosyltransferase: rfaE1.
5) ADP-D-glycero-beta-D-manno-heptose <=> ADP-L-glycero-beta-D-manno-heptose (R05176, EC 5.1.3.20). Catalysed by ADP-L-glycero-D-manno-heptose 6-epimerase: rfaD (ACKN7S_22310).

Further reactions:
  GDP-mannose => GDP-4-dehydro-6-deoxy-D-mannose. GDP-mannose <=> GDP-4-dehydro-6-deoxy-D-mannose + H2O (R00888, EC 4.2.1.47). Catalysed by GDPmannose 4,6-dehydratase: gmd (ACKN7S_02690), gmd (ACKN7S_21980), gmd (ACKN7S_24385).
  N-Acetyl-alpha-D-glucosamine 1-phosphate => UDP-N-acetyl-alpha-D-glucosamine. UTP + N-Acetyl-alpha-D-glucosamine 1-phosphate <=> Diphosphate + UDP-N-acetyl-alpha-D-glucosamine (R00416, EC 2.7.7.23). Catalysed by bifunctional UDP-N-acetylglucosamine pyrophosphorylase / glucosamine-1-phosphate N-acetyltransferase: glmU (ACKN7S_29190).
